One subsystem of Path2Models BMID000000142542, a genome-scale metabolic model of Marinobacter hydrocarbonoclasticus ATCC 49840: 9 reactions and 8 genes.
The model assigns no subsystems; reactions are grouped by the KEGG pathway of their KEGG reaction, so a group may be only a fragment of its pathway. Arrows are two-way because the pipeline did not curate directions.

- L-cysteine zwitterion + [Enzyme]-cysteine <-> L-alanine zwitterion + [Enzyme]-S-sulfanylcysteine in the intracellular. L-cysteine:[ThiI] sulfurtransferase (EC 2.8.1.7), encoded by MARHY_RS10250 or MARHY_RS14765.
- [Enzyme]-S-sulfanylcysteine + C15813 <-> C15814 in the intracellular. R07461, encoded by thiI.
- 2-Methyl-4-amino-5-hydroxymethylpyrimidine diphosphate + ADP <-> ATP + 4-amino-2-methyl-5-phosphonatomethylpyrimidine(2-) in the intracellular. ATP:4-amino-2-methyl-5-phosphomethylpyrimidine phosphotransferase (EC 2.7.4.7), encoded by thiD.
- H(+) + ADP + 4-amino-2-methyl-5-phosphonatomethylpyrimidine(2-) <-> ATP + 4-amino-5-hydroxymethyl-2-methylpyrimidine in the intracellular. ATP:4-amino-5-hydroxymethyl-2-methylpyrimidine 5-phosphotransferase (EC 2.7.1.49), encoded by thiD.
- 4-amino-5-hydroxymethyl-2-methylpyrimidine <-> 5-amino-1-(5-phosphonato-D-ribosyl)imidazol-3-ium in the intracellular. R03472, encoded by thiC.
- H(+) + 2-Methyl-4-amino-5-hydroxymethylpyrimidine diphosphate + 4-methyl-5-(2-phosphonatooxyethyl)thiazole(2-) <-> diphosphate(3-) + thiamine(1+) monophosphate(2-) in the intracellular. 2-methyl-4-amino-5-hydroxymethylpyrimidine-diphosphate:4-methyl-5-(2-phosphoethyl)-thiazole 2-methyl-4-aminopyridine-5-methenyltransferase (EC 2.5.1.3), encoded by thiE.
- ATP + thiamine(1+) monophosphate(2-) <-> ADP + Thiamine diphosphate in the intracellular. ATP:thiamin-phosphate phosphotransferase (EC 2.7.4.16), encoded by thiL.
- H2O + Thiamine diphosphate <-> H(+) + thiamine(1+) monophosphate(2-) + phosphate in the intracellular. Thiamin diphosphate phosphohydrolase (EC 3.6.1.15), encoded by thiL.
- H(+) + pyruvate + D-glyceraldehyde 3-phosphate <-> CO(2) + 1-deoxy-D-xylulose 5-phosphate(2-) in the intracellular. 1-Deoxy-D-xylulose-5-phosphate pyruvate-lyase (carboxylating) (EC 2.2.1.7), encoded by dxs.

Genes: thiL, thiI, MARHY_RS10250, MARHY_RS14765, thiC, thiD, thiE, dxs

Subsystem: Thiamine metabolism